One subsystem of Generic genome-scale metabolic model of Homo sapiens (QuantitativeBiology/ai-hackathon-humangem), a genome-scale metabolic model of Homo sapiens: 9 reactions and 6 genes.

reaction | equation | compartment | EC | gene rule | PMID
cis-aconitate carboxy-lyase | cis-aconitate + H+ -> CO2 + itaconate | mitochondria | 4.1.1.6 | ACOD1 | 23610393, 31548418
Itaconate:CoA ligase (GDP-forming) | CoA + GTP + itaconate <-> GDP + itaconyl-CoA + Pi | mitochondria | 6.2.1.5 | (SUCLG1 and SUCLG2) or (SUCLA2 and SUCLG1) | -
Itaconate:CoA ligase (ADP-forming) | ADP + itaconyl-CoA + Pi <-> ATP + CoA + itaconate | mitochondria | 6.2.1.5 | (SUCLG1 and SUCLG2) or (SUCLA2 and SUCLG1) | -
(3S)-citramalyl-CoA hydro-lyase (itaconyl-CoA-forming) | H2O + itaconyl-CoA -> (3S)-citramalyl-CoA | mitochondria | 4.2.1.56 | AUH | 29056341
itaconyl-CoA hydratase ((3S)-citramalyl-CoA) | (3S)-citramalyl-CoA <-> H2O + mesaconyl-CoA | mitochondria | 4.2.1.56 | - | -
succinate-CoA ligase (ADP-forming) (mesaconyl-CoA) | ADP + mesaconyl-CoA + Pi <-> ATP + CoA + mesaconate | mitochondria | 6.2.1.5 | (SUCLG1 and SUCLG2) or (SUCLA2 and SUCLG1) | -
succinate-CoA ligase (ADP-forming) (mesaconate) | CoA + GTP + mesaconate <-> GDP + mesaconyl-CoA + Pi | mitochondria | 6.2.1.5 | (SUCLG1 and SUCLG2) or (SUCLA2 and SUCLG1) | -
mesaconyl-CoA hydrolysis | H2O + mesaconyl-CoA -> acetyl-CoA + pyruvate | mitochondria | - | - | -
(3S)-citramalyl-CoA pyruvate-lyase (acetyl-CoA-forming) | (3S)-citramalyl-CoA -> acetyl-CoA + pyruvate | mitochondria | 4.1.3.25 | CLYBL | 24334609

Genes: SUCLG1, SUCLG2, SUCLA2, AUH, CLYBL, ACOD1

Subsystem: C5-branched dibasic acid metabolism